AGORA2 Bacillus cereus BAG1O 1: Biosynthesis of 12-, 14- and 16-membered macrolides
Organism: Bacillus cereus BAG1O 1
3 reactions and 2 genes.

reaction | equation | compartment | EC | gene rule | PMID
AAGLYMT: S-Adenosyl-L-methionine: Avermectin B2b aglycone methyltransferase | Avermectin B2b aglycone + S-Adenosyl-L-methionine <-> S-Adenosyl-L-homocysteine + Avermectin A2b aglycone + proton | cytosol | - | WP_016079200.1 or IC7_RS18130 | -
AAMT: S-Adenosyl-L-methionine: Avermectin B1a aglycone methyltransferase | Avermectin B1a aglycone + S-Adenosyl-L-methionine <-> S-Adenosyl-L-homocysteine + Avermectin A1a aglycone + proton | cytosol | - | WP_016079200.1 or IC7_RS18130 | -
AAMTHT: S-Adenosyl-L-methionine:  Avermectin B1b aglycone methyltransferase | Avermectin B1b aglycone + S-Adenosyl-L-methionine <-> S-Adenosyl-L-homocysteine + Avermectin A1b aglycone + proton | cytosol | - | IC7_RS18130 or WP_016079200.1 | -